Glycerophospholipid metabolism - Chlamydia trachomatis L1/115
KEGG pathway ctlj00564
Organism: Chlamydia trachomatis L1/115 (Prokaryotes > Bacteria > Chlamydiota > Chlamydia)
Projected from a reference pathway through KEGG orthologs, so not all of it need apply to this organism.
Class: Metabolism > Lipid metabolism

[Phosphatidylethanolamine (PE) biosynthesis, PA => PS => PE (module M00093, complete in this genome)]
(1) Phosphatidate => CDP-diacylglycerol. CTP + Phosphatidate <=> Diphosphate + CDP-diacylglycerol (R01799, EC 2.7.7.41). Catalysed by phosphatidate cytidylyltransferase: L1115_00471.
(2) CDP-diacylglycerol => Phosphatidylserine. CDP-diacylglycerol + L-Serine <=> CMP + Phosphatidylserine (R01800, EC 2.7.8.8). Catalysed by CDP-diacylglycerol---serine O-phosphatidyltransferase: L1115_00879.
(3) Phosphatidylserine => Phosphatidylethanolamine. Phosphatidylserine <=> Phosphatidylethanolamine + CO2 (R02055, EC 4.1.1.65). Catalysed by phosphatidylserine decarboxylase: L1115_00739.

[Further reactions]
- sn-Glycerol 3-phosphate <=> Glycerone phosphate. sn-Glycerol 3-phosphate + NAD+ <=> Glycerone phosphate + NADH + H+ (R00842, EC 1.1.1.94). Catalysed by glycerol-3-phosphate dehydrogenase (NAD(P)+): L1115_00755.
- 1-Acyl-sn-glycerol 3-phosphate => Phosphatidate. Phosphatidate + CoA <=> 1-Acyl-sn-glycerol 3-phosphate + Acyl-CoA (R02241, EC 2.3.1.51). Catalysed by 1-acyl-sn-glycerol-3-phosphate acyltransferase: L1115_00473, L1115_00824.
- sn-Glycerol 3-phosphate <=> Glycerone phosphate. sn-Glycerol 3-phosphate + NADP+ <=> Glycerone phosphate + NADPH + H+ (R00844, EC 1.1.1.94). Catalysed by glycerol-3-phosphate dehydrogenase (NAD(P)+): L1115_00755.
- sn-Glycerol 3-phosphate => 1-Acyl-sn-glycerol 3-phosphate. sn-Glycerol 3-phosphate + Acyl-CoA <=> 1-Acyl-sn-glycerol 3-phosphate + CoA (R00851, EC 2.3.1.15). Catalysed by glycerol-3-phosphate O-acyltransferase: L1115_00857.
- CDP-diacylglycerol => Phosphatidylglycerophosphate. CDP-diacylglycerol + sn-Glycerol 3-phosphate <=> CMP + Phosphatidylglycerophosphate (R01801, EC 2.7.8.5). Catalysed by CDP-diacylglycerol---glycerol-3-phosphate 3-phosphatidyltransferase: L1115_00521, L1115_00845.

[Modules complete in this genome]
- Phosphatidylethanolamine (PE) biosynthesis, PA => PS => PE (M00093)
